Sulfur metabolism in Haemophilus influenzae 86 028NP
Subsystem of AGORA2 Haemophilus influenzae 86 028NP, a genome-scale metabolic model of Haemophilus influenzae 86 028NP, version 2.01. It holds 6 reactions and 2 genes.
Reactions are grouped by the subsystem they have in other AGORA2 strains.

1. sulfur:oxygen oxidoreductase (hydrogen-sulfide- and sulfite-forming)
   4 Water + O2 + 4 Sulfur → 2 Hydrogen sulfide + 4 proton + 2 Sulfite  (cytoplasm)

2. Hydrogen sulfide oxidation
   Hydrogen sulfide + 2 O2 → 2 proton + sulfate  (cytoplasm)

3. AMP,sulfite:(FAD) oxidoreductase, irreversible
   AMP + Flavin adenine dinucleotide oxidized + 2 proton + Sulfite → 5-adenylyl sulfate(2-) + Flavin adenine dinucleotide reduced  (cytoplasm)

4. sulfite reductase (NADPH2), EC 1.8.1.2
   5 proton + 3 Nicotinamide adenine dinucleotide phosphate - reduced + Sulfite → 3 Water + Hydrogen sulfide + 3 Nicotinamide adenine dinucleotide phosphate  (cytoplasm)

5. Thiosulfate Sulfurtransferase, EC 2.8.1.1
   hydrogen cyanide + thiosulfate(2-) ⇌ proton + Sulfite + thiocyanate  (cytoplasm)
   Genes: NTHI_RS03860
   MetaNetX MNXR68599

6. Thioredoxin reductase (EC 1.8.1.9)
   proton + Nicotinamide adenine dinucleotide phosphate - reduced + Oxidized thioredoxin ⇌ Nicotinamide adenine dinucleotide phosphate + Reduced thioredoxin  (cytoplasm)
   Genes: NTHI_RS06275
   MetaNetX MNXR84310